AGORA2 Stenotrophomonas maltophilia ISMMS3: Galactose metabolism
Organism: Stenotrophomonas maltophilia ISMMS3
5 reactions and 3 genes.

reaction | equation | compartment | EC | gene rule | PMID
b-galactosidase | H2O + Lactose → D-Galactose + D-glucose | cytosol | 3.2.1.23 | - | -
Galactokinase | ATP + D-Galactose → ADP + D-galactopyranose 1-phosphate + H+ | cytosol | 2.7.1.6 | - | -
UDPglucose-Hexose-1-Phosphate Uridylyltransferase | D-galactopyranose 1-phosphate + UDPglucose ⇌ D-Glucose 1-phosphate + UDP-D-galactose(2-) | cytosol | 2.7.7.12 | - | -
UTP-Glucose-1-Phosphate Uridylyltransferase | D-Glucose 1-phosphate + H+ + UTP ⇌ Diphosphate + UDPglucose | cytosol | 2.7.7.9 | Stenotrophomonas_maltophilia_ISMMS3__.RAST.CDS.1867 | -
UDPglucose 4-Epimerase | UDPglucose ⇌ UDP-D-galactose(2-) | cytosol | 5.1.3.2 | Stenotrophomonas_maltophilia_ISMMS3__.RAST.CDS.541 or Stenotrophomonas_maltophilia_ISMMS3__.RAST.CDS.3893 | -